Propanoate metabolism in Staphylococcus aureus 16K
Subsystem of AGORA2 Staphylococcus aureus 16K, a genome-scale metabolic model of Staphylococcus aureus 16K, version 2.01. It holds 5 reactions and 7 genes.

1. Acetoacetyl Coenzyme A:Acetate Coa-Transferase (AACOAT), EC 6.2.1.16
   Acetoacetate + ATP + CoA => Acetoacetyl-CoA + AMP + Diphosphate  (cytosol)
   Genes: unknown gene and (EOQ_RS02110 or EOQ_RS02315 or EOQ_RS01865)

2. 2-Oxobutanoate formate lyase (OBTFL), EC 2.3.1.54
   2-Oxobutanoate + CoA => Formate + Propanoyl-CoA  (cytosol)
   Genes: EOQ_RS02055

3. Phosphate acetyltransferase (PTA2), EC 2.3.1.8
   phosphate + Propanoyl-CoA => CoA + Propanoyl phosphate  (cytosol)
   Genes: EOQ_RS02380

4. Propionate kinase (PPAKr), EC 2.7.2.1
   ADP + Propanoyl phosphate <=> ATP + Propionate  (cytosol)
   Genes: EOQ_RS01155

5. Acetate Coenzyme A Ligase (ADP-Forming) (ACCOAL), EC 6.2.1.13
   ATP + CoA + Propionate => ADP + phosphate + Propanoyl-CoA  (cytosol)
   Genes: unknown gene and EOQ_RS01030